Biosynthesis of secondary metabolites - Cruoricaptor ignavus (part 1 of 2)
KEGG pathway civ01110
Organism: Cruoricaptor ignavus (Prokaryotes > Bacteria > Bacteroidota > Cruoricaptor)
Projected from a reference pathway through KEGG orthologs, so not all of it need apply to this organism.
Only part of this genome's gene assignments is listed here.
Class: Pathway map

Glyoxylate cycle (module M00012, complete in this genome):
1) Acetyl-CoA + Oxaloacetate <=> Citrate. Citrate + CoA <=> Acetyl-CoA + H2O + Oxaloacetate (R00351, EC 2.3.3.1). Catalysed by citrate synthase: IMZ16_05155.
2) Citrate <=> cis-Aconitate. Citrate <=> cis-Aconitate + H2O (R01325, EC 4.2.1.3). Catalysed by aconitate hydratase: IMZ16_05750.
3) cis-Aconitate <=> Isocitrate. Isocitrate <=> cis-Aconitate + H2O (R01900, EC 4.2.1.3). Catalysed by aconitate hydratase: IMZ16_05750.
4) Isocitrate <=> Glyoxylate. Isocitrate <=> Succinate + Glyoxylate (R00479, EC 4.1.3.1). Catalysed by isocitrate/methylisocitrate lyase: aceA (IMZ16_08805).
5) Acetyl-CoA + Glyoxylate <=> (S)-Malate. (S)-Malate + CoA <=> Acetyl-CoA + H2O + Glyoxylate (R00472, EC 2.3.3.9). Catalysed by malate synthase: aceB (IMZ16_08810).
6) (S)-Malate <=> Oxaloacetate. (S)-Malate + NAD+ <=> Oxaloacetate + NADH + H+ (R00342, EC 1.1.1.37). Catalysed by malate dehydrogenase: IMZ16_02300.

dTDP-L-Rha biosynthesis, Glc-1P => dTDP-L-Rha (module M00793, complete in this genome):
1) D-Glucose 1-phosphate <=> dTDP-glucose. dTTP + D-Glucose 1-phosphate <=> Diphosphate + dTDP-glucose (R02328, EC 2.7.7.24). Catalysed by glucose-1-phosphate thymidylyltransferase: IMZ16_03460, rfbA (IMZ16_09170).
2) dTDP-glucose <=> dTDP-4-oxo-6-deoxy-D-glucose. dTDP-glucose <=> dTDP-4-oxo-6-deoxy-D-glucose + H2O (R06513, EC 4.2.1.46). Catalysed by dTDP-glucose 4,6-dehydratase: rfbB (IMZ16_09160).
3) dTDP-4-oxo-6-deoxy-D-glucose <=> dTDP-4-dehydro-beta-L-rhamnose (R06514, EC 5.1.3.13). Catalysed by dTDP-4-dehydrorhamnose 3,5-epimerase: rfbC (IMZ16_09155).
4) dTDP-4-dehydro-beta-L-rhamnose <=> dTDP-L-rhamnose. dTDP-L-rhamnose + NADP+ <=> dTDP-4-dehydro-beta-L-rhamnose + NADPH + H+ (R02777, EC 1.1.1.133). Catalysed by dTDP-4-dehydrorhamnose reductase: rfbD (IMZ16_07945).

C10-C20 isoprenoid biosynthesis, bacteria (module M00364, complete in this genome):
1) Dimethylallyl diphosphate + Isopentenyl diphosphate <=> Geranyl diphosphate. Dimethylallyl diphosphate + Isopentenyl diphosphate <=> Diphosphate + Geranyl diphosphate (R01658, EC 2.5.1.1). Catalysed by geranylgeranyl diphosphate synthase, type II: IMZ16_09890.
2) Geranyl diphosphate + Isopentenyl diphosphate <=> trans,trans-Farnesyl diphosphate. Geranyl diphosphate + Isopentenyl diphosphate <=> Diphosphate + trans,trans-Farnesyl diphosphate (R02003, EC 2.5.1.10). Catalysed by geranylgeranyl diphosphate synthase, type II: IMZ16_09890.
3) trans,trans-Farnesyl diphosphate + Isopentenyl diphosphate <=> Geranylgeranyl diphosphate. trans,trans-Farnesyl diphosphate + Isopentenyl diphosphate <=> Diphosphate + Geranylgeranyl diphosphate (R02061, EC 2.5.1.29). Catalysed by geranylgeranyl diphosphate synthase, type II: IMZ16_09890.

Riboflavin biosynthesis, plants and bacteria, GTP => riboflavin/FMN/FAD (module M00125, partly present):
1) GTP <=> 2,5-Diamino-6-(5-phospho-D-ribosylamino)pyrimidin-4(3H)-one. GTP + 4 H2O <=> Formate + 2,5-Diamino-6-(5-phospho-D-ribosylamino)pyrimidin-4(3H)-one + 2 Orthophosphate (R00425, EC 3.5.4.25). Catalysed by GTP cyclohydrolase II: ribA (IMZ16_03490); 3,4-dihydroxy 2-butanone 4-phosphate synthase / GTP cyclohydrolase II: ribB (IMZ16_04530).
2) 2,5-Diamino-6-(5-phospho-D-ribosylamino)pyrimidin-4(3H)-one <=> 5-Amino-6-(5'-phosphoribosylamino)uracil. 2,5-Diamino-6-(5-phospho-D-ribosylamino)pyrimidin-4(3H)-one + H2O <=> 5-Amino-6-(5'-phosphoribosylamino)uracil + Ammonia (R03459, EC 3.5.4.26). Catalysed by diaminohydroxyphosphoribosylaminopyrimidine deaminase / 5-amino-6-(5-phosphoribosylamino)uracil reductase: ribD (IMZ16_08730).
3) 5-Amino-6-(5'-phosphoribosylamino)uracil <=> 5-Amino-6-(5'-phospho-D-ribitylamino)uracil. 5-Amino-6-(5'-phospho-D-ribitylamino)uracil + NADP+ <=> 5-Amino-6-(5'-phosphoribosylamino)uracil + NADPH + H+ (R03458, EC 1.1.1.193). Catalysed by diaminohydroxyphosphoribosylaminopyrimidine deaminase / 5-amino-6-(5-phosphoribosylamino)uracil reductase: ribD.
4) 5-Amino-6-(5'-phospho-D-ribitylamino)uracil <=> 5-Amino-6-(1-D-ribitylamino)uracil. Reaction R07280.
5) New starting compound: D-Ribulose 5-phosphate <=> L-3,4-Dihydroxybutan-2-one 4-phosphate. D-Ribulose 5-phosphate <=> L-3,4-Dihydroxybutan-2-one 4-phosphate + Formate (R07281, EC 4.1.99.12). Catalysed by 3,4-dihydroxy 2-butanone 4-phosphate synthase / GTP cyclohydrolase II: ribB.
6) 5-Amino-6-(1-D-ribitylamino)uracil + L-3,4-Dihydroxybutan-2-one 4-phosphate <=> 6,7-Dimethyl-8-(D-ribityl)lumazine. 5-Amino-6-(1-D-ribitylamino)uracil + L-3,4-Dihydroxybutan-2-one 4-phosphate <=> 6,7-Dimethyl-8-(D-ribityl)lumazine + 2 H2O + Orthophosphate (R04457, EC 2.5.1.78). Catalysed by 6,7-dimethyl-8-ribityllumazine synthase: IMZ16_06820.
7) 6,7-Dimethyl-8-(D-ribityl)lumazine <=> Riboflavin. 2 6,7-Dimethyl-8-(D-ribityl)lumazine <=> Riboflavin + 5-Amino-6-(1-D-ribitylamino)uracil (R00066, EC 2.5.1.9). Catalysed by riboflavin synthase: IMZ16_08150.
8) Riboflavin <=> FMN. ATP + Riboflavin <=> ADP + FMN (R00549, EC 2.7.1.26). Catalysed by riboflavin kinase / FMN adenylyltransferase: IMZ16_10115.
9) FMN <=> FAD. ATP + FMN <=> Diphosphate + FAD (R00161, EC 2.7.7.2). Catalysed by riboflavin kinase / FMN adenylyltransferase: IMZ16_10115.

Menaquinone biosynthesis, chorismate (+ polyprenyl-PP) => menaquinol (module M00116, partly present):
1) Chorismate <=> Isochorismate (R01717, EC 5.4.4.2). Catalysed by isochorismate synthase: IMZ16_09290.
2) Isochorismate <=> 2-Succinyl-5-enolpyruvyl-6-hydroxy-3-cyclohexene-1-carboxylate. Isochorismate + 2-Oxoglutarate <=> 2-Succinyl-5-enolpyruvyl-6-hydroxy-3-cyclohexene-1-carboxylate + CO2 (R08165, EC 2.2.1.9). Catalysed by 2-succinyl-5-enolpyruvyl-6-hydroxy-3-cyclohexene-1-carboxylate synthase: menD (IMZ16_06570).
3) 2-Succinyl-5-enolpyruvyl-6-hydroxy-3-cyclohexene-1-carboxylate <=> (1R,6R)-6-Hydroxy-2-succinylcyclohexa-2,4-diene-1-carboxylate. Reaction R08166.
4) (1R,6R)-6-Hydroxy-2-succinylcyclohexa-2,4-diene-1-carboxylate <=> 2-Succinylbenzoate. 2-Succinylbenzoate + H2O <=> (1R,6R)-6-Hydroxy-2-succinylcyclohexa-2,4-diene-1-carboxylate (R04031, EC 4.2.1.113). Catalysed by o-succinylbenzoate synthase: menC (IMZ16_03630).
5) 2-Succinylbenzoate <=> 2-Succinylbenzoyl-CoA. ATP + 2-Succinylbenzoate + CoA <=> AMP + Diphosphate + 2-Succinylbenzoyl-CoA (R04030, EC 6.2.1.26). Catalysed by o-succinylbenzoate---CoA ligase: IMZ16_08790.
6) 2-Succinylbenzoyl-CoA <=> 1,4-Dihydroxy-2-naphthoyl-CoA. 2-Succinylbenzoyl-CoA <=> 1,4-Dihydroxy-2-naphthoyl-CoA + H2O (R07263, EC 4.1.3.36). Catalysed by naphthoate synthase: IMZ16_10025.
7) 1,4-Dihydroxy-2-naphthoyl-CoA <=> 1,4-Dihydroxy-2-naphthoate. 1,4-Dihydroxy-2-naphthoyl-CoA + H2O <=> 1,4-Dihydroxy-2-naphthoate + CoA (R07262, EC 3.1.2.28). Catalysed by 1,4-dihydroxy-2-naphthoyl-CoA hydrolase: IMZ16_09295.
8) 1,4-Dihydroxy-2-naphthoate + all-trans-Polyprenyl diphosphate <=> Demethylmenaquinol. all-trans-Polyprenyl diphosphate + 1,4-Dihydroxy-2-naphthoate <=> Demethylmenaquinol + Diphosphate + CO2 (R10757, EC 2.5.1.74). Catalysed by 1,4-dihydroxy-2-naphthoate polyprenyltransferase: menA (IMZ16_10040).
9) Demethylmenaquinol <=> Menaquinol. Demethylmenaquinol + S-Adenosyl-L-methionine <=> Menaquinol + S-Adenosyl-L-homocysteine (R09736, EC 2.1.1.163). Catalysed by demethylmenaquinone methyltransferase / 2-methoxy-6-polyprenyl-1,4-benzoquinol methylase: ubiE (IMZ16_00080).

Heme biosynthesis, plants and bacteria, glutamate => heme (module M00121, partly present):
1) L-Glutamate <=> L-Glutamyl-tRNA(Glu). Reaction R05578.
2) L-Glutamyl-tRNA(Glu) <=> (S)-4-Amino-5-oxopentanoate. L-Glutamyl-tRNA(Glu) + NADPH + H+ <=> (S)-4-Amino-5-oxopentanoate + tRNA(Glu) + NADP+ (R04109, EC 1.2.1.70). Catalysed by glutamyl-tRNA reductase: hemA (IMZ16_05965).
3) (S)-4-Amino-5-oxopentanoate <=> 5-Aminolevulinate. 5-Aminolevulinate <=> (S)-4-Amino-5-oxopentanoate (R02272, EC 5.4.3.8). Catalysed by glutamate-1-semialdehyde 2,1-aminomutase: hemL (IMZ16_02860).
4) 5-Aminolevulinate <=> Porphobilinogen. 2 5-Aminolevulinate <=> Porphobilinogen + 2 H2O (R00036, EC 4.2.1.24). Catalysed by porphobilinogen synthase: hemB (IMZ16_03175).
5) Porphobilinogen <=> Hydroxymethylbilane. 4 Porphobilinogen + H2O <=> Hydroxymethylbilane + 4 Ammonia (R00084, EC 2.5.1.61). Catalysed by hydroxymethylbilane synthase: hemC (IMZ16_05960).
6) Hydroxymethylbilane <=> Uroporphyrinogen III. Hydroxymethylbilane <=> Uroporphyrinogen III + H2O (R03165, EC 4.2.1.75). Catalysed by uroporphyrinogen-III synthase: IMZ16_05955, IMZ16_06000.
7) Uroporphyrinogen III <=> Coproporphyrinogen III. Uroporphyrinogen III <=> Coproporphyrinogen III + 4 CO2 (R03197, EC 4.1.1.37). Catalysed by uroporphyrinogen decarboxylase: hemE (IMZ16_05950).
8) Coproporphyrinogen III <=> Protoporphyrinogen IX. Coproporphyrinogen III + 2 S-Adenosyl-L-methionine <=> Protoporphyrinogen IX + 2 CO2 + 2 L-Methionine + 2 5'-Deoxyadenosine (R06895, EC 1.3.98.3). Catalysed by oxygen-independent coproporphyrinogen III oxidase: hemN (IMZ16_00685).
9) Protoporphyrinogen IX => Protoporphyrin. Reaction R03222 or R09489 or R12605.
10) Protoporphyrin <=> Heme. Protoporphyrin + Fe2+ <=> Heme + 2 H+ (R00310, EC 4.98.1.1). Catalysed by protoporphyrin/coproporphyrin ferrochelatase: hemH (IMZ16_05020).

Lysine biosynthesis, DAP aminotransferase pathway, aspartate => lysine (module M00527, partly present):
1) L-Aspartate <=> 4-Phospho-L-aspartate. ATP + L-Aspartate <=> ADP + 4-Phospho-L-aspartate (R00480, EC 2.7.2.4). Catalysed by aspartate kinase: IMZ16_03620.
2) 4-Phospho-L-aspartate <=> L-Aspartate 4-semialdehyde. L-Aspartate 4-semialdehyde + Orthophosphate + NADP+ <=> 4-Phospho-L-aspartate + NADPH + H+ (R02291, EC 1.2.1.11). Catalysed by aspartate-semialdehyde dehydrogenase: IMZ16_07205.
3) L-Aspartate 4-semialdehyde <=> (2S,4S)-4-Hydroxy-2,3,4,5-tetrahydrodipicolinate. L-Aspartate 4-semialdehyde + Pyruvate <=> (2S,4S)-4-Hydroxy-2,3,4,5-tetrahydrodipicolinate + H2O (R10147, EC 4.3.3.7). Catalysed by 4-hydroxy-tetrahydrodipicolinate synthase: IMZ16_08360.
4) (2S,4S)-4-Hydroxy-2,3,4,5-tetrahydrodipicolinate <=> 2,3,4,5-Tetrahydrodipicolinate. 2,3,4,5-Tetrahydrodipicolinate + NAD+ + H2O <=> (2S,4S)-4-Hydroxy-2,3,4,5-tetrahydrodipicolinate + NADH + H+ (R04198, EC 1.17.1.8). Catalysed by 4-hydroxy-tetrahydrodipicolinate reductase: dapB (IMZ16_01990). Alternatively: 2,3,4,5-Tetrahydrodipicolinate + NADP+ + H2O <=> (2S,4S)-4-Hydroxy-2,3,4,5-tetrahydrodipicolinate + NADPH + H+ (R04199, EC 1.17.1.8). Catalysed by 4-hydroxy-tetrahydrodipicolinate reductase: dapB.
5) 2,3,4,5-Tetrahydrodipicolinate <=> LL-2,6-Diaminoheptanedioate. Reaction R07613.
6) LL-2,6-Diaminoheptanedioate <=> meso-2,6-Diaminoheptanedioate (R02735, EC 5.1.1.7). Catalysed by diaminopimelate epimerase: IMZ16_00670.
7) meso-2,6-Diaminoheptanedioate <=> L-Lysine. Reaction R00451.

Shikimate pathway, phosphoenolpyruvate + erythrose-4P => chorismate (module M00022, partly present):
1) Phosphoenolpyruvate + D-Erythrose 4-phosphate <=> 2-Dehydro-3-deoxy-D-arabino-heptonate 7-phosphate. Reaction R01826.
2) 2-Dehydro-3-deoxy-D-arabino-heptonate 7-phosphate <=> 3-Dehydroquinate. 2-Dehydro-3-deoxy-D-arabino-heptonate 7-phosphate <=> 3-Dehydroquinate + Orthophosphate (R03083, EC 4.2.3.4). Catalysed by 3-dehydroquinate synthase: aroB (IMZ16_00575).
3) 3-Dehydroquinate <=> 3-Dehydroshikimate. 3-Dehydroquinate <=> 3-Dehydroshikimate + H2O (R03084, EC 4.2.1.10). Catalysed by 3-dehydroquinate dehydratase II: aroQ (IMZ16_07635).
4) 3-Dehydroshikimate <=> Shikimate. Reaction R02413.
5) Shikimate <=> Shikimate 3-phosphate. ATP + Shikimate <=> ADP + Shikimate 3-phosphate (R02412, EC 2.7.1.71). Catalysed by shikimate kinase: IMZ16_08420.
6) Shikimate 3-phosphate <=> 5-O-(1-Carboxyvinyl)-3-phosphoshikimate. Phosphoenolpyruvate + Shikimate 3-phosphate <=> Orthophosphate + 5-O-(1-Carboxyvinyl)-3-phosphoshikimate (R03460, EC 2.5.1.19). Catalysed by 3-phosphoshikimate 1-carboxyvinyltransferase: IMZ16_07985.
7) 5-O-(1-Carboxyvinyl)-3-phosphoshikimate <=> Chorismate. 5-O-(1-Carboxyvinyl)-3-phosphoshikimate <=> Chorismate + Orthophosphate (R01714, EC 4.2.3.5). Catalysed by chorismate synthase: aroC (IMZ16_04935).

Pantothenate biosynthesis, valine/L-aspartate => pantothenate (module M00119, partly present):
1) L-Valine <=> 3-Methyl-2-oxobutanoic acid. L-Valine + 2-Oxoglutarate <=> 3-Methyl-2-oxobutanoic acid + L-Glutamate (R01214, EC 2.6.1.42). Catalysed by branched-chain amino acid aminotransferase: IMZ16_00880.
2) 3-Methyl-2-oxobutanoic acid <=> 2-Dehydropantoate. 5,10-Methylenetetrahydrofolate + 3-Methyl-2-oxobutanoic acid + H2O <=> Tetrahydrofolate + 2-Dehydropantoate (R01226, EC 2.1.2.11). Catalysed by 3-methyl-2-oxobutanoate hydroxymethyltransferase: panB (IMZ16_05740).
3) 2-Dehydropantoate <=> (R)-Pantoate. Reaction R02472.
4) New starting compound: L-Aspartate <=> beta-Alanine. L-Aspartate <=> beta-Alanine + CO2 (R00489, EC 4.1.1.11). Catalysed by aspartate 1-decarboxylase: IMZ16_08935.
5) (R)-Pantoate + beta-Alanine <=> Pantothenate. ATP + (R)-Pantoate + beta-Alanine <=> AMP + Diphosphate + Pantothenate (R02473, EC 6.3.2.1). Catalysed by pantoate--beta-alanine ligase: IMZ16_08440.

C5 isoprenoid biosynthesis, mevalonate pathway (module M00095, partly present):
1) Acetyl-CoA <=> Acetoacetyl-CoA. 2 Acetyl-CoA <=> CoA + Acetoacetyl-CoA (R00238, EC 2.3.1.16, 2.3.1.9). Catalysed by acetyl-CoA C-acetyltransferase: IMZ16_00705; acetyl-CoA acyltransferase: IMZ16_02285.
2) Acetoacetyl-CoA + Acetyl-CoA <=> (S)-3-Hydroxy-3-methylglutaryl-CoA. Reaction R01978.
3) (S)-3-Hydroxy-3-methylglutaryl-CoA <=> (R)-Mevalonate. Reaction R02082.
4) (R)-Mevalonate <=> (R)-5-Phosphomevalonate. ATP + (R)-Mevalonate <=> ADP + (R)-5-Phosphomevalonate (R02245, EC 2.7.1.36). Catalysed by mevalonate kinase: IMZ16_00715.
5) (R)-5-Phosphomevalonate <=> (R)-5-Diphosphomevalonate. Reaction R03245.
6) (R)-5-Diphosphomevalonate <=> Isopentenyl diphosphate. ATP + (R)-5-Diphosphomevalonate <=> ADP + Orthophosphate + Isopentenyl diphosphate + CO2 (R01121, EC 4.1.1.33). Catalysed by diphosphomevalonate decarboxylase: IMZ16_09360.
7) Isopentenyl diphosphate <=> Dimethylallyl diphosphate (R01123, EC 5.3.3.2). Catalysed by isopentenyl-diphosphate Delta-isomerase: idi (IMZ16_00115).

Trehalose biosynthesis, D-glucose-1P => trehalose (module M00565, partly present):
1) D-Glucose 1-phosphate <=> ADP-glucose. ATP + D-Glucose 1-phosphate <=> Diphosphate + ADP-glucose (R00948, EC 2.7.7.27). Catalysed by glucose-1-phosphate adenylyltransferase: IMZ16_00290.
2) ADP-glucose <=> Amylose. ADP-glucose + Amylose <=> ADP + Amylose (R02421, EC 2.4.1.21). Catalysed by starch synthase: IMZ16_00285, IMZ16_08445.
3) Amylose <=> Starch (R02110, EC 2.4.1.18). Catalysed by 1,4-alpha-glucan branching enzyme: glgB (IMZ16_00280).
4) Starch <=> Maltodextrin. Reaction R11261.
5) Maltodextrin <=> 1-alpha-D-[(1->4)-alpha-D-Glucosyl](n-1)-alpha-D-glucopyranoside. Reaction R01824.
6) 1-alpha-D-[(1->4)-alpha-D-Glucosyl](n-1)-alpha-D-glucopyranoside <=> alpha,alpha-Trehalose. Reaction R11256.

Further reactions:
- 3-Oxo-OPC8-CoA <=> OPC6-CoA. OPC6-CoA + Acetyl-CoA <=> CoA + 3-Oxo-OPC8-CoA (R07891, EC 2.3.1.16). Catalysed by acetyl-CoA acyltransferase: IMZ16_02285.
- 3-Oxo-OPC6-CoA <=> OPC4-CoA. OPC4-CoA + Acetyl-CoA <=> CoA + 3-Oxo-OPC6-CoA (R07895, EC 2.3.1.16). Catalysed by acetyl-CoA acyltransferase: IMZ16_02285.
- 3-Oxo-OPC4-CoA <=> (+)-7-Isojasmonic acid CoA. (+)-7-Isojasmonic acid CoA + Acetyl-CoA <=> CoA + 3-Oxo-OPC4-CoA (R07899, EC 2.3.1.16). Catalysed by acetyl-CoA acyltransferase: IMZ16_02285.
- (S)-3-Hydroxy-3-methylglutaryl-CoA <=> (R)-Mevalonate. (R)-Mevalonate + CoA + 2 NAD+ <=> (S)-3-Hydroxy-3-methylglutaryl-CoA + 2 NADH + 2 H+ (R02081, EC 1.1.1.88). Catalysed by hydroxymethylglutaryl-CoA reductase: IMZ16_03230.
- (S)-3-Methyl-2-oxopentanoic acid <=> L-Isoleucine. L-Isoleucine + 2-Oxoglutarate <=> (S)-3-Methyl-2-oxopentanoic acid + L-Glutamate (R02199, EC 2.6.1.42). Catalysed by branched-chain amino acid aminotransferase: IMZ16_00880.
- Hydrogen peroxide <=> Oxygen. 2 Hydrogen peroxide <=> Oxygen + 2 H2O (R00009, EC 1.11.1.6). Catalysed by catalase: IMZ16_02730, IMZ16_05640.
- Glycine <=> L-Serine. 5,10-Methylenetetrahydrofolate + Glycine + H2O <=> Tetrahydrofolate + L-Serine (R00945, EC 2.1.2.1). Catalysed by glycine hydroxymethyltransferase: IMZ16_09035.
- Glycine <=> Ammonia. Glycine + Tetrahydrofolate + NAD+ <=> 5,10-Methylenetetrahydrofolate + Ammonia + CO2 + NADH + H+ (R01221, EC 1.4.1.27). Catalysed by glycine cleavage system P protein (glycine dehydrogenase): gcvP (IMZ16_01635); dihydrolipoyl dehydrogenase: lpdA (IMZ16_01315), lpdA (IMZ16_02495); glycine cleavage system T protein (aminomethyltransferase): gcvT (IMZ16_00110); glycine cleavage system H protein: gcvH (IMZ16_08275).
- 2-Methoxy-6-all-trans-polyprenyl-1,4-benzoquinol <=> 5-Methoxy-2-methyl-3-(all-trans-polyprenyl)benzene-1,4-diol. S-Adenosyl-L-methionine + 2-Methoxy-6-all-trans-polyprenyl-1,4-benzoquinol <=> S-Adenosyl-L-homocysteine + 5-Methoxy-2-methyl-3-(all-trans-polyprenyl)benzene-1,4-diol (R09737, EC 2.1.1.201). Catalysed by demethylmenaquinone methyltransferase / 2-methoxy-6-polyprenyl-1,4-benzoquinol methylase: ubiE.
- D-Fructose 6-phosphate <=> D-Mannose 6-phosphate. D-Mannose 6-phosphate <=> D-Fructose 6-phosphate (R00772, EC 5.3.1.8). Catalysed by mannose-6-phosphate isomerase: IMZ16_09145.
- D-Mannose 6-phosphate <=> D-Mannose 1-phosphate (R01818, EC 5.4.2.8). Catalysed by phosphomannomutase: glmM (IMZ16_06855).
- D-Mannose 1-phosphate <=> GDP-mannose. GTP + D-Mannose 1-phosphate <=> Diphosphate + GDP-mannose (R00885, EC 2.7.7.13). Catalysed by mannose-1-phosphate guanylyltransferase: IMZ16_06330.
- L-Methionine <=> S-Adenosyl-L-methionine. Orthophosphate + Diphosphate + S-Adenosyl-L-methionine <=> ATP + L-Methionine + H2O (R00177, EC 2.5.1.6). Catalysed by S-adenosylmethionine synthetase: IMZ16_05630.
- L-Serine <=> O-Acetyl-L-serine. L-Serine + Acetyl-CoA <=> O-Acetyl-L-serine + CoA (R00586, EC 2.3.1.30). Catalysed by serine O-acetyltransferase: IMZ16_07425.
- Ammonia <=> L-Glutamine. ATP + L-Glutamate + Ammonia <=> ADP + Orthophosphate + L-Glutamine (R00253, EC 6.3.1.2). Catalysed by glutamine synthetase: IMZ16_07275.
- L-Glutamine <=> Carbamoyl phosphate. 2 ATP + L-Glutamine + HCO3- + H2O <=> 2 ADP + Orthophosphate + L-Glutamate + Carbamoyl phosphate (R00575, EC 6.3.5.5). Catalysed by carbamoyl-phosphate synthase large subunit: carB (IMZ16_01375); carbamoyl-phosphate synthase small subunit: carA (IMZ16_01365).
- Chorismate <=> Prephenate (R01715, EC 5.4.99.5). Catalysed by chorismate mutase: IMZ16_00830.
- Phenylpyruvate <=> L-Phenylalanine. L-Phenylalanine + 2-Oxoglutarate <=> Phenylpyruvate + L-Glutamate (R00694, EC 2.6.1.1). Catalysed by aspartate aminotransferase: IMZ16_04420.
- trans,trans-Farnesyl diphosphate <=> di-trans,poly-cis-Undecaprenyl diphosphate. trans,trans-Farnesyl diphosphate + 8 Isopentenyl diphosphate <=> di-trans,poly-cis-Undecaprenyl diphosphate + 8 Diphosphate (R06447, EC 2.5.1.31). Catalysed by undecaprenyl diphosphate synthase: uppS (IMZ16_07920).
- trans,trans-Farnesyl diphosphate <=> all-trans-Octaprenyl diphosphate. trans,trans-Farnesyl diphosphate + 5 Isopentenyl diphosphate <=> all-trans-Octaprenyl diphosphate + 5 Diphosphate (R09248, EC 2.5.1.90). Catalysed by octaprenyl-diphosphate synthase: IMZ16_02510.
- Acyl-carrier protein + Malonyl-CoA <=> Malonyl-[acyl-carrier protein]. Malonyl-CoA + Acyl-carrier protein <=> CoA + Malonyl-[acyl-carrier protein] (R01626, EC 2.3.1.39). Catalysed by [acyl-carrier-protein] S-malonyltransferase: fabD (IMZ16_07620).
- Acetyl-CoA <=> Malonyl-CoA. ATP + Acetyl-CoA + HCO3- <=> ADP + Orthophosphate + Malonyl-CoA (R00742, EC 6.4.1.2). Catalysed by acetyl-CoA carboxylase, biotin carboxylase subunit: accC (IMZ16_08125); acetyl-CoA carboxylase carboxyl transferase subunit alpha: IMZ16_08080; acetyl-CoA carboxylase carboxyl transferase subunit beta: IMZ16_06150; acetyl-CoA carboxylase biotin carboxyl carrier protein: accB (IMZ16_08130).
- Propanoyl-CoA + Acetyl-CoA <=> 2-Methylacetoacetyl-CoA. Propanoyl-CoA + Acetyl-CoA <=> CoA + 2-Methylacetoacetyl-CoA (R00927, EC 2.3.1.16). Catalysed by acetyl-CoA acyltransferase: IMZ16_02285.
- Malonyl-CoA <=> Dodecanoyl-[acyl-carrier protein]. Malonyl-CoA + Acetyl-CoA <=> Dodecanoyl-[acyl-carrier protein] (R11671). Catalysed by 3-oxoacyl-[acyl-carrier protein] reductase: fabG (IMZ16_06515), fabG (IMZ16_07665); enoyl-[acyl-carrier protein] reductase I: IMZ16_00630; [acyl-carrier-protein] S-malonyltransferase: fabD.
